ecModel (SysBioChalmers/EnzymeConstrained_humanModels): Pentose and glucuronate interconversions
Organism: Homo sapiens
21 reactions and 10 genes.

1. (arm) (arm_HMR_8341)
   H+ + L-arabinose + NADPH → pmet_HMR_8341  (cytosol)
   Genes: AKR7A2 or AKR1B1 or AKR1A1

2. (No1) (HMR_8341No1)
   pmet_HMR_8341 [cytosol] + 1.5518e-06 prot_O43488 [extracellular] → L-arabitol [cytosol] + NADP+ [cytosol]
   Genes: AKR7A2

3. (reversible) (HMR_8342_REV)
   L-arabitol + NAD+ → H+ + L-xylulose + NADH  (cytosol)

4. HMR_8342
   H+ + L-xylulose + NADH → L-arabitol + NAD+  (cytosol)

5. (No1) (HMR_4590No1)
   H+ [cytosol] + L-xylulose [cytosol] + NADPH [cytosol] + 0.00018519 prot_Q7Z4W1 [extracellular] → NADP+ [cytosol] + xylitol [cytosol]
   Genes: DCXR

6. (arm) (arm_HMR_4591)
   NAD+ + xylitol → pmet_HMR_4591  (cytosol)
   Genes: PECR or MECR

7. (No1) (HMR_4591No1)
   pmet_HMR_4591 [cytosol] + 8.7627e-05 prot_Q9BY49 [extracellular] → H+ [cytosol] + L-xylulose [cytosol] + NADH [cytosol]
   Genes: PECR

8. (No2) (HMR_4591No2)
   pmet_HMR_4591 [cytosol] + 7.8006e-07 prot_Q9BV79 [extracellular] → H+ [cytosol] + L-xylulose [cytosol] + NADH [cytosol]
   Genes: MECR

9. (No1) (HMR_4593No1)
   NAD+ [cytosol] + xylitol [cytosol] + 0.00010288 prot_Q00796 [extracellular] → D-xylulose [cytosol] + H+ [cytosol] + NADH [cytosol]
   Genes: SORD

10. (reversible) (No1) (HMR_4595_REVNo1)
   ATP [cytosol] + D-xylulose [cytosol] + 7.9365e-06 prot_O75191 [extracellular] → ADP [cytosol] + D-xylulose-5-phosphate [cytosol] + H+ [cytosol]
   Genes: XYLB

11. (No1) (HMR_4595No1)
   ADP [cytosol] + D-xylulose-5-phosphate [cytosol] + H+ [cytosol] + 7.9365e-06 prot_O75191 [extracellular] → ATP [cytosol] + D-xylulose [cytosol]
   Genes: XYLB

12. (reversible) (No1) (HMR_4592_REVNo1)
   NADP+ [cytosol] + xylitol [cytosol] + 1.9425e-06 prot_P15121 [extracellular] → D-xylose [cytosol] + H+ [cytosol] + NADPH [cytosol]
   Genes: AKR1B1

13. (No1) (HMR_4592No1)
   D-xylose [cytosol] + H+ [cytosol] + NADPH [cytosol] + 0.0001634 prot_P15121 [extracellular] → NADP+ [cytosol] + xylitol [cytosol]
   Genes: AKR1B1

14. (No2) (HMR_8341No2)
   1.9425e-06 prot_P15121 [extracellular] + pmet_HMR_8341 [cytosol] → L-arabitol [cytosol] + NADP+ [cytosol]
   Genes: AKR1B1

15. (No3) (HMR_8341No3)
   4.2735e-05 prot_P14550 [extracellular] + pmet_HMR_8341 [cytosol] → L-arabitol [cytosol] + NADP+ [cytosol]
   Genes: AKR1A1

16. (No1) (HMR_8727No1)
   H2O [cytosol] + UDP-glucuronate [cytosol] + 5.0875e-08 prot_Q9Y673 [extracellular] → D-glucuronate 1-phosphate [cytosol] + 2 H+ [cytosol] + UMP [cytosol]
   Genes: ALG5

17. (No1) (HMR_8729No1)
   H2O [cytosol] + UDP-glucuronate [cytosol] + 0.00016437 prot_Q8NBZ7 [extracellular] → glucuronate [cytosol] + H+ [cytosol] + UDP [cytosol]
   Genes: UXS1

18. (No1) (HMR_6537No1)
   glucuronate [cytosol] + H+ [cytosol] + NADPH [cytosol] + 4.2735e-05 prot_P14550 [extracellular] → L-gulonate [cytosol] + NADP+ [cytosol]
   Genes: AKR1A1

19. (reversible) (No1) (HMR_6537_REVNo1)
   L-gulonate [cytosol] + NADP+ [cytosol] + 2.0839e-07 prot_P14550 [extracellular] → glucuronate [cytosol] + H+ [cytosol] + NADPH [cytosol]
   Genes: AKR1A1

20. (No1) (HMR_8344No1)
   glucuronate [endoplasmic reticulum] + H+ [endoplasmic reticulum] + NADPH [endoplasmic reticulum] + 4.2735e-05 prot_P14550 [extracellular] → L-gulonate [endoplasmic reticulum] + NADP+ [endoplasmic reticulum]
   Genes: AKR1A1

21. (reversible) (No1) (HMR_8344_REVNo1)
   L-gulonate [endoplasmic reticulum] + NADP+ [endoplasmic reticulum] + 2.0839e-07 prot_P14550 [extracellular] → glucuronate [endoplasmic reticulum] + H+ [endoplasmic reticulum] + NADPH [endoplasmic reticulum]
   Genes: AKR1A1